Alanine, aspartate and glutamate metabolism in Cryptococcus neoformans var. neoformans serotype D (strain JEC21 / ATCC MYA-565)
Subsystem of Path2Models BMID000000140372, a genome-scale metabolic model of Cryptococcus neoformans var. neoformans serotype D (strain JEC21 / ATCC MYA-565). It holds 29 reactions and 29 genes.
The model assigns no subsystems; reactions are grouped by the KEGG pathway of their KEGG reaction, so a group may be only a fragment of its pathway. Arrows are two-way because the pipeline did not curate directions.

- H2O + L-glutamine zwitterion + 5-phosphoribosyl diphosphate <=> diphosphate(3-) + 5-phosphonato-D-ribosylaminium(1-) + L-glutamate in the intracellular. 5-phosphoribosylamine:diphosphate phospho-alpha-D-ribosyltransferase (glutamate-amidating) (EC 2.4.2.14), encoded by CNC04700.
- H2O + 2 ATP + L-glutamine zwitterion + bicarbonate <=> 2 H(+) + carbamoyl phosphate(2-) + 2 ADP + L-glutamate + phosphate in the intracellular. hydrogen-carbonate:L-glutamine amido-ligase (ADP-forming, carbamate-phosphorylating) (EC 6.3.5.5), encoded by CNA06000 or CND01050 or CNM01170.
- H(+) + N-carbamoyl-L-aspartate(2-) + phosphate <=> carbamoyl phosphate(2-) + L-aspartate(1-) in the intracellular. carbamoyl-phosphate:L-aspartate carbamoyltransferase (EC 2.1.3.2), encoded by CNA06000.
- H(+) + IMP(2-) + L-aspartate(1-) + GTP <=> 2 H(+) + GDP(2-) + N(6)-(1,2-dicarboxylatoethyl)-AMP(4-) + phosphate in the intracellular. IMP:L-aspartate ligase (GDP-forming) (EC 6.3.4.4), encoded by CNC04750.
- AMP + fumarate(2-) <=> N(6)-(1,2-dicarboxylatoethyl)-AMP(4-) in the intracellular. N6-(1,2-dicarboxyethyl)AMP AMP-lyase (fumarate-forming) (EC 4.3.2.2), encoded by CNG03070.
- H2O + ATP + L-glutamine zwitterion + L-aspartate(1-) <=> H(+) + diphosphate(3-) + AMP + L-asparagine zwitterion + L-glutamate in the intracellular. L-aspartate:L-glutamine amido-ligase (AMP-forming) (EC 6.3.5.4), encoded by CNH00920.
- H(+) + diphosphate(3-) + AMP + L-asparagine zwitterion <=> NH4(+) + ATP + L-aspartate(1-) in the intracellular. L-aspartate:ammonia ligase (AMP-forming) (EC 6.3.1.1, 6.3.5.4), encoded by CNH00920.
- oxaloacetate + L-glutamate <=> 2-oxoglutarate + L-aspartate(1-) in the intracellular. L-Aspartate:2-oxoglutarate aminotransferase (EC 2.6.1.1), encoded by CNM00360 or CNM00950 or CNG01490.
- pyruvate + L-glutamate <=> 2-oxoglutarate + L-alanine zwitterion in the intracellular. L-Alanine:2-oxoglutarate aminotransferase (EC 2.6.1.2), encoded by CNG01490 or CNL05470 or CNM00360 or CNM00950.
- H(+) + 2-oxoglutarate + L-glutamine zwitterion + NADPH <=> NADP(+) + 2 L-glutamate in the intracellular. L-Glutamate:NADP+ oxidoreductase (transaminating) (EC 1.4.1.13), encoded by CNJ02910 or CNC00920 or CND00180 or CNM00360.
- H(+) + NADH(2-) + 2-oxoglutarate + L-glutamine zwitterion <=> NAD(+) + 2 L-glutamate in the intracellular. L-glutamate:NAD+ oxidoreductase (transaminating) (EC 1.4.1.14), encoded by CNJ02910 or CNC00920 or CND00180 or CNM00360.
- H2O + NAD(+) + L-glutamate <=> H(+) + NADH(2-) + NH4(+) + 2-oxoglutarate in the intracellular. L-glutamate:NAD+ oxidoreductase (deaminating) (EC 1.4.1.2, 1.4.1.3, 1.4.1.4), encoded by CND00180 or CNC00920 or CNJ02910 or CNM00360.
- H2O + NADP(+) + L-glutamate <=> H(+) + NH4(+) + 2-oxoglutarate + NADPH in the intracellular. L-Glutamate:NADP+ oxidoreductase (deaminating) (EC 1.4.1.13, 1.4.1.2, 1.4.1.3, 1.4.1.4), encoded by CNC00920 or CND00180 or CNJ02910 or CNM00360.
- 4-oxobutanoate + L-glutamate <=> 4-aminobutanoate + 2-oxoglutarate in the intracellular. 4-aminobutanoate:2-oxoglutarate aminotransferase (EC 2.6.1.19), encoded by CNC04690 or CND02040 or CNE01830 or CNI00880.
- H(+) + L-glutamate <=> CO(2) + 4-aminobutanoate in the intracellular. L-glutamate 1-carboxy-lyase (4-aminobutanoate-forming) (EC 4.1.1.15, 4.1.1.19), encoded by CNH03700 or CNL03700.
- 4-oxobutanoate + L-alanine zwitterion <=> 4-aminobutanoate + pyruvate in the intracellular. 4-aminobutyrate transaminase (pyruvate dependent) (EC 2.6.1.-, 2.6.1.96), encoded by CNC04690 or CND02040 or CNE01830 or CNI00880.
- pyruvate + glycine <=> L-alanine zwitterion + glyoxylate in the intracellular. L-Alanine:glyoxylate aminotransferase (EC 2.6.1.44), encoded by CNL05470 or CNG01490.
- H2O + L-alanine zwitterion + NAD(+) <=> H(+) + NADH(2-) + NH4(+) + pyruvate in the intracellular. L-Alanine:NAD+ oxidoreductase (deaminating) (EC 1.4.1.1), encoded by CNG01490 or CNL05470.
- 2 H(+) + NADH(2-) + succinate(2-) <=> 4-oxobutanoate + H2O + NAD(+) in the intracellular. Succinate-semialdehyde:NAD+ oxidoreductase (EC 1.2.1.16, 1.2.1.24), encoded by CND01570 or CNI00900.
- 2 H2O + (S)-1-pyrroline-5-carboxylate + NAD(+) <=> H(+) + NADH(2-) + L-glutamate in the intracellular. (S)-1-pyrroline-5-carboxylate:NAD+ oxidoreductase (EC 1.5.1.-, 1.5.1.12), encoded by CNH02450.
- H(+) + L-glutamine zwitterion + ADP + phosphate <=> NH4(+) + ATP + L-glutamate in the intracellular. L-Glutamate:ammonia ligase (ADP-forming) (EC 6.3.1.2), encoded by CNA04370 or CNA06870.
- 2 H2O + (S)-1-pyrroline-5-carboxylate + NADP(+) <=> H(+) + NADPH + L-glutamate in the intracellular. (S)-1-pyrroline-5-carboxylate:NADP+ oxidoreductase (EC 1.5.1.12), encoded by CNH02450.
- L-glutamine zwitterion + beta-D-fructofuranose 6-phosphate(2-) <=> 2-ammonio-2-deoxy-D-glucopyranose 6-phosphate(1-) + L-glutamate in the intracellular. L-glutamine:D-fructose-6-phosphate isomerase (deaminating) (EC 2.6.1.16), encoded by CND02900 or CNM01050.
- H2O + L-glutamine zwitterion <=> NH4(+) + L-glutamate in the intracellular. L-Glutamine amidohydrolase (EC 1.4.1.13, 1.4.7.1, 3.5.1.2, 3.5.1.38, 4.3.3.6, 6.3.5.4, 6.3.5.5), encoded by CNA04370 or CNA06870.
- NH4(+) + L-aspartate(1-) <=> L-asparagine zwitterion + H2O in the intracellular. L-Asparagine amidohydrolase (EC 3.5.1.1, 3.5.1.38, 3.5.5.4), encoded by CNH00920.
- 2 H(+) + succinate(2-) + NADPH <=> 4-oxobutanoate + H2O + NADP(+) in the intracellular. Succinate-semialdehyde:NADP+ oxidoreductase (EC 1.2.1.16, 1.2.1.79), encoded by CND01570 or CNI00900.
- pyruvate + L-aspartate(1-) <=> L-alanine zwitterion + oxaloacetate in the intracellular. L-alanine:oxaloacetate aminotransferase (EC 2.6.1.12), encoded by CNG01490 or CNL05470.
- H(+) + diphosphate(3-) + AMP + (N(omega)-L-arginino)succinate(1-) <=> L-citrulline zwitterion + ATP + L-aspartate(1-) in the intracellular. L-Citrulline:L-aspartate ligase (AMP-forming) (EC 6.3.4.5), encoded by CND00700.
- L-argininium(1+) + fumarate(2-) <=> (N(omega)-L-arginino)succinate(1-) in the intracellular. 2-(Nomega-L-arginino)succinate arginine-lyase (fumarate-forming) (EC 4.3.2.1), encoded by CNC04420.

Genes: CNC04700, CNG03070, CNC04750, CNA06000, CND01050, CNM01170, CNH00920, CNM00360, CNM00950, CNG01490, CND00700, CNC04420, CNL05470, CND01570, CNI00900, CNJ02910, CNC00920, CND00180, CNC04690, CND02040, CNE01830, CNI00880, CNH03700, CNL03700, CNA04370, CNA06870, CNH02450, CND02900, CNM01050